Mitochondrial transport in Komagataella pastoris
Subsystem of Pichia pastoris (Schwebus/DTU_Biobuilders_2021), a genome-scale metabolic model of Komagataella pastoris. It holds 107 reactions and 25 genes.

reaction | equation | compartment | EC | gene rule | PMID
dTTP mitochondrial peremease | dTTP_C10H17N2O14P3 [cytosol] <-> dTTP_C10H17N2O14P3 [mitochondrion] | several | - | - | -
(R)-2,3-Dihydroxy-3-methylpentanoate mitochondrial transport | (R)-2,3-Dihydroxy-3-methylpentanoate_C6H12O4 [mitochondrion] <-> (R)-2,3-Dihydroxy-3-methylpentanoate_C6H12O4 [cytosol] | several | - | - | -
Hydrogen sulfide mitochondrial permease | Hydrogen sulfide_H2S [mitochondrion] <-> Hydrogen sulfide_H2S [cytosol] | several | - | - | -
Water mitochondrial permease | H2O_H2O [mitochondrion] <-> H2O_H2O [cytosol] | several | - | - | -
H2O mitochondrial membrane diffusion | H2O_H2O [mitochondrion] <-> H2O_H2O [cytosol] | several | - | - | -
Mitochondrial pyrimidine nucleotide transporter | ADP_C10H15N5O10P2 [cytosol] + Orthophosphate_H3PO4 [cytosol] + H+_H [cytosol] + ATP_C10H16N5O13P3 [mitochondrion] + H2O_H2O [mitochondrion] <-> ATP_C10H16N5O13P3 [cytosol] + H2O_H2O [cytosol] + H+_H [mitochondrion] + ADP_C10H15N5O10P2 [mitochondrion] + Orthophosphate_H3PO4 [mitochondrion] | several | - | PAS_chr1-4_0423 or PAS_chr4_0210 | -
Mitochondrial GTP/GDP transporter | H+_H [cytosol] + GDP_C10H15N5O11P2 [mitochondrion] + GTP_C10H16N5O14P3 [cytosol] <-> H+_H [mitochondrion] + GTP_C10H16N5O14P3 [mitochondrion] + GDP_C10H15N5O11P2 [cytosol] | several | - | PAS_chr3_0255 | -
Mitochondrial pyrimidine nucleotide transporter | H+_H [cytosol] + UTP_C9H15N2O15P3 [cytosol] + UMP_C9H13N2O9P [mitochondrion] <-> H+_H [mitochondrion] + UMP_C9H13N2O9P [cytosol] + UTP_C9H15N2O15P3 [mitochondrion] | several | - | PAS_chr1-4_0423 | -
Mitochondrial inner membrane transporter, transports oxaloacetate, sulfate, and thiosulfate | H+_H [cytosol] + Oxaloacetate_C4H4O5 [cytosol] <-> H+_H [mitochondrion] + Oxaloacetate_C4H4O5 [mitochondrion] | several | - | PAS_chr1-1_0081 | -
phosphate mitochondrial permease | Orthophosphate_H3PO4 [cytosol] + H+_H [mitochondrion] <-> H+_H [cytosol] + Orthophosphate_H3PO4 [mitochondrion] | several | - | PAS_chr1-4_0615 | -
(S)-Lactate mitochondrial transport | (S)-Lactate_C3H6O3 [cytosol] + H+_H [mitochondrion] <-> H+_H [cytosol] + (S)-Lactate_C3H6O3 [mitochondrion] | several | - | - | -
Ornithine transporter of the mitochondrial inner membrane, exports ornithine from mitochondria as pa | H+_H [mitochondrion] + L-Ornithine_C5H12N2O2 [cytosol] <-> H+_H [cytosol] + L-Ornithine_C5H12N2O2 [mitochondrion] | several | - | PAS_chr2-1_0530 or PAS_chr3_0100 | -
(R)-Lactate mitochondrial transport | H+_H [mitochondrion] + (R)-Lactate_C3H6O3 [cytosol] <-> H+_H [cytosol] + (R)-Lactate_C3H6O3 [mitochondrion] | several | - | - | -
phosphate/succinate mitochondrial shuttle | Orthophosphate_H3PO4 [mitochondrion] + Succinate_C4H6O4 [cytosol] <-> Orthophosphate_H3PO4 [cytosol] + Succinate_C4H6O4 [mitochondrion] | several | - | PAS_chr2-1_0166 | -
Mitochondrial succinate-fumarate transporter | Fumarate_C4H4O4 [mitochondrion] + Succinate_C4H6O4 [cytosol] <-> Succinate_C4H6O4 [mitochondrion] + Fumarate_C4H4O4 [cytosol] | several | - | PAS_chr4_0877 or PAS_chr4_0688 or PAS_chr2-1_0166 | -
malate/succinate mitochondrial shuttle | (S)-Malate_C4H6O5 [cytosol] + Succinate_C4H6O4 [mitochondrion] <-> (S)-Malate_C4H6O5 [mitochondrion] + Succinate_C4H6O4 [cytosol] | several | - | PAS_chr1-1_0401 or PAS_chr4_0877 | -
Mitochondrial dicarboxylate carrier, integral membrane protein | Orthophosphate_H3PO4 [mitochondrion] + Succinate_C4H6O4 [cytosol] <-> Orthophosphate_H3PO4 [cytosol] + Succinate_C4H6O4 [mitochondrion] | several | - | PAS_chr4_0877 | -
phosphate/malate mitochondrial shuttle | (S)-Malate_C4H6O5 [cytosol] + Orthophosphate_H3PO4 [mitochondrion] <-> Orthophosphate_H3PO4 [cytosol] + (S)-Malate_C4H6O5 [mitochondrion] | several | - | PAS_chr1-1_0402 | -
Mitochondrial inner membrane citrate transporter | (S)-Malate_C4H6O5 [cytosol] + Citrate_C6H8O7 [mitochondrion] <-> (S)-Malate_C4H6O5 [mitochondrion] + Citrate_C6H8O7 [cytosol] | several | - | PAS_chr3_0177 or PAS_chr1-4_0420 or PAS_chr3_0769 | -
citrate/isocitrate mitochondrial shuttle | Isocitrate_C6H8O7 [mitochondrion] + Citrate_C6H8O7 [cytosol] <-> Citrate_C6H8O7 [mitochondrion] + Isocitrate_C6H8O7 [cytosol] | several | - | PAS_chr3_0177 or PAS_chr3_0769 | -
Acyl-carrier protein mitochondrial transport | Acyl-carrier protein_HSR [cytosol] -> Acyl-carrier protein_HSR [mitochondrion] | several | - | - | -
Acyl-carrier protein mitochondrial transport | Acyl-carrier protein_HSR [cytosol] <-> Acyl-carrier protein_HSR [mitochondrion] | several | - | - | -
dATP Mitochondrial permease | dATP_C10H16N5O12P3 [cytosol] <-> dATP_C10H16N5O12P3 [mitochondrion] | several | - | - | -
dGTP Mitochondrial permease | dGTP_C10H16N5O13P3 [cytosol] <-> dGTP_C10H16N5O13P3 [mitochondrion] | several | - | - | -
dCTP Mitochondrial permease | dCTP_C9H16N3O13P3 [cytosol] <-> dCTP_C9H16N3O13P3 [mitochondrion] | several | - | - | -
Glutathione disulfide Mitochondrial permease | Glutathione disulfide_C20H32N6O12S2 [cytosol] <-> Glutathione disulfide_C20H32N6O12S2 [mitochondrion] | several | - | - | -
Nicotinamine Mitochondrial permease | Nicotinamide_C6H6N2O [cytosol] <-> Nicotinamide_C6H6N2O [mitochondrion] | several | - | - | -
Nicotinamine Mitochondrial permease | Protoporphyrinogen IX_C34H40N4O4 [cytosol] <-> Protoporphyrinogen IX_C34H40N4O4 [mitochondrion] | several | - | - | -
all-trans-Hexaprenyl diphosphate Mitochondrial permease | all-trans-Hexaprenyl diphosphate_C30H52O7P2 [cytosol] <-> all-trans-Hexaprenyl diphosphate_C30H52O7P2 [mitochondrion] | several | - | - | -
4-Hydroxybenzoate Mitochondrial permease | 4-Hydroxybenzoate_C7H6O3 [cytosol] <-> 4-Hydroxybenzoate_C7H6O3 [mitochondrion] | several | - | - | -
Acetyl-CoA mitochondrial permease | Acetyl-CoA_C23H38N7O17P3S [mitochondrion] <-> Acetyl-CoA_C23H38N7O17P3S [cytosol] | several | - | - | -
Homoisocitrate mitochondrial transport | Homoisocitrate_C7H10O7 [mitochondrion] <-> Homoisocitrate_C7H10O7 [cytosol] | several | - | - | -
DNA michondrial permease | DNA_C10H17O8PR2(C5H8O5PR)n [mitochondrion] <-> DNA_C10H17O8PR2(C5H8O5PR)n [cytosol] | several | - | - | -
RNA michondrial permease | RNA_C10H18O13P2R2(C5H8O6PR)n [mitochondrion] <-> RNA_C10H18O13P2R2(C5H8O6PR)n [cytosol] | several | - | - | -
sn-Glycerol 3-phosphate mitochondrial transport | sn-Glycerol 3-phosphate_C3H9O6P [cytosol] <-> sn-Glycerol 3-phosphate_C3H9O6P [mitochondrion] | several | - | - | -
2-acetolactate mitochondrial permease | 2-Acetolactate_C5H8O4 [mitochondrion] <-> 2-Acetolactate_C5H8O4 [cytosol] | several | - | - | -
O-acetyl-L-homoserine mitochondrial permease | O-Acetyl-L-homoserine_C6H11NO4 [cytosol] <-> O-Acetyl-L-homoserine_C6H11NO4 [mitochondrion] | several | - | - | -
L-homoserine mitochondrial permease | L-Homoserine_C4H9NO3 [mitochondrion] <-> L-Homoserine_C4H9NO3 [cytosol] | several | - | - | -
L-aspartate mitochondrial permease | L-Aspartate_C4H7NO4 [cytosol] + L-Glutamate_C5H9NO4 [mitochondrion] <-> L-Glutamate_C5H9NO4 [cytosol] + L-Aspartate_C4H7NO4 [mitochondrion] | several | - | PAS_chr3_0434 or PAS_chr4_0592 | -
orotate mitochondrial permease | Orotate_C5H4N2O4 [cytosol] <-> Orotate_C5H4N2O4 [mitochondrion] | several | - | - | -
L-Valine mitochondrial permease | L-Valine_C5H11NO2 [cytosol] <-> L-Valine_C5H11NO2 [mitochondrion] | several | - | PAS_chr3_0434 | -
L-asparagine mitochondrial permease | L-Asparagine_C4H8N2O3 [cytosol] <-> L-Asparagine_C4H8N2O3 [mitochondrion] | several | - | PAS_chr3_0434 | -
L-methionine mitochondrial permease | L-Methionine_C5H11NO2S [cytosol] <-> L-Methionine_C5H11NO2S [mitochondrion] | several | - | PAS_chr3_0434 | -
L-tryptophan mitochondrial permease | L-Tryptophan_C11H12N2O2 [cytosol] <-> L-Tryptophan_C11H12N2O2 [mitochondrion] | several | - | PAS_chr3_0434 | -
L-tyrosine mitochondrial permease | L-Tyrosine_C9H11NO3 [cytosol] <-> L-Tyrosine_C9H11NO3 [mitochondrion] | several | - | PAS_chr3_0434 | -
L-cysteine mitochondrial permease | L-Cysteine_C3H7NO2S [cytosol] <-> L-Cysteine_C3H7NO2S [mitochondrion] | several | - | PAS_chr3_0434 | -
L-glutamine mitochondrial permease | L-Glutamine_C5H10N2O3 [cytosol] <-> L-Glutamine_C5H10N2O3 [mitochondrion] | several | - | PAS_chr3_0434 | -
Sulfur mitochondrial transport | Sulfur_S [cytosol] <-> Sulfur_S [mitochondrion] | several | - | - | -
trasn,trans,cis-Geranylgeranyl diphosphate mitochondrial transport | trasn,trans,cis-Geranylgeranyl diphosphate [cytosol] <-> trasn,trans,cis-Geranylgeranyl diphosphate [mitochondrion] | several | - | - | -
3-Methyl-2-oxobutanoic acid mitochondrial transport | 3-Methyl-2-oxobutanoic acid_C5H8O3 [mitochondrion] <-> 3-Methyl-2-oxobutanoic acid_C5H8O3 [cytosol] | several | - | - | -
(S)-3-Methyl-2-oxopentanoic acid mitochondrial transport | (S)-3-Methyl-2-oxopentanoic acid_C6H10O3 [mitochondrion] <-> (S)-3-Methyl-2-oxopentanoic acid_C6H10O3 [cytosol] | several | - | - | -
(S)-1-Pyrroline-5-carboxylate mitochondrial transport | (S)-1-Pyrroline-5-carboxylate_C5H7NO2 [mitochondrion] <-> (S)-1-Pyrroline-5-carboxylate_C5H7NO2 [cytosol] | several | - | - | -
formyltetrahydrofolate mitochondrial permease | 10-Formyltetrahydrofolate_C20H23N7O7 [cytosol] <-> 10-Formyltetrahydrofolate_C20H23N7O7 [mitochondrion] | several | - | - | -
4-Methyl-2-oxopentanoate mitochondrial transport | 4-Methyl-2-oxopentanoate_C6H10O3 [cytosol] <-> 4-Methyl-2-oxopentanoate_C6H10O3 [mitochondrion] | several | - | - | -
Acetoacetyl-CoA mitochondrial transport | Acetoacetyl-CoA_C25H40N7O18P3S [mitochondrion] -> Acetoacetyl-CoA_C25H40N7O18P3S [cytosol] | several | - | - | -
5,10-methenyltetrahydrofolate mitochondrial permease | 5,10-Methenyltetrahydrofolate_C20H22N7O6 [cytosol] <-> 5,10-Methenyltetrahydrofolate_C20H22N7O6 [mitochondrion] | several | - | - | -
S-adenosylmethionine transporter of the mitochondrial inner membrane, member of the mitochondrial ca | S-Adenosyl-L-methionine_C15H22N6O5S [cytosol] <-> S-Adenosyl-L-methionine_C15H22N6O5S [mitochondrion] | several | - | PAS_chr3_0036 | -
S-adenosyl-L-homocysteine mitochondrial permease | S-Adenosyl-L-homocysteine_C14H20N6O5S [cytosol] <-> S-Adenosyl-L-homocysteine_C14H20N6O5S [mitochondrion] | several | - | - | -
(S)-3-hydroxy-3-methylglutaryl-CoA mitochondrial permease | (S)-3-Hydroxy-3-methylglutaryl-CoA_C27H44N7O20P3S [cytosol] <-> (S)-3-Hydroxy-3-methylglutaryl-CoA_C27H44N7O20P3S [mitochondrion] | several | - | - | -
dihydrofolate mitochondrial permease | Dihydrofolate_C19H21N7O6 [cytosol] <-> Dihydrofolate_C19H21N7O6 [mitochondrion] | several | - | - | -
propionate mitochondrial permease | Propionate_C3H6O2 [cytosol] <-> Propionate_C3H6O2 [mitochondrion] | several | - | - | -
tetrahydrofolate mitochondrial permease | Tetrahydrofolate_C19H23N7O6 [cytosol] <-> Tetrahydrofolate_C19H23N7O6 [mitochondrion] | several | - | - | -
2-isopropylmalate mitochondrial permease | 2-Isopropylmalate_C7H12O5 [cytosol] <-> 2-Isopropylmalate_C7H12O5 [mitochondrion] | several | - | - | -
Glutathione mitochondrial transport | Glutathione_C10H17N3O6S [mitochondrion] <-> Glutathione_C10H17N3O6S [cytosol] | several | - | - | -
L-kynurenine mitochondrial permease | L-Kynurenine_C10H12N2O3 [cytosol] <-> L-Kynurenine_C10H12N2O3 [mitochondrion] | several | - | - | -
lactaldehyd mitochondrial permease | Lactaldehyde_C3H6O2 [cytosol] <-> Lactaldehyde_C3H6O2 [mitochondrion] | several | - | - | -
5-methyltetrahydrofolate mitochondrial permease | 5-Methyltetrahydrofolate_C20H25N7O6 [cytosol] <-> 5-Methyltetrahydrofolate_C20H25N7O6 [mitochondrion] | several | - | - | -
2-dehydropantoate mitochondrial permease | 2-Dehydropantoate_C6H10O4 [cytosol] <-> 2-Dehydropantoate_C6H10O4 [mitochondrion] | several | - | - | -
O-acetyl-L-serine mitochondrial permease | O-Acetyl-L-serine_C5H9NO4 [cytosol] <-> O-Acetyl-L-serine_C5H9NO4 [mitochondrion] | several | - | - | -
N2-acetyl-L-ornithine mitochondrial permease | N-Acetylornithine_C7H14N2O3 [cytosol] <-> N-Acetylornithine_C7H14N2O3 [mitochondrion] | several | - | - | -
2-oxobutanoate mitochondrial permease | 2-Oxobutanoate_C4H6O3 [cytosol] <-> 2-Oxobutanoate_C4H6O3 [mitochondrion] | several | - | - | -
L-Alanine mitochondrial permease | L-Alanine_C3H7NO2 [cytosol] <-> L-Alanine_C3H7NO2 [mitochondrion] | several | - | PAS_chr3_0434 | -
2-phenylethanol mitochondrial membrane diffusion | 2-Phenylethanol_C8H10O [cytosol] <-> 2-Phenylethanol_C8H10O [mitochondrion] | several | - | - | -
Phosphatidylserine mitochondrial transport | Phosphatidylserine_C8H12NO10PR2 [cytosol] <-> Phosphatidylserine_C8H12NO10PR2 [mitochondrion] | several | - | - | -
CO2 mitochondrial membrane diffusion | CO2_CO2 [mitochondrion] <-> CO2_CO2 [cytosol] | several | - | - | -
ethanol mitochondrial membrane diffusion | Ethanol_C2H6O [cytosol] <-> Ethanol_C2H6O [mitochondrion] | several | - | - | -
acetaldehyde mitochondrial membrane diffusion | Acetaldehyde_C2H4O [cytosol] <-> Acetaldehyde_C2H4O [mitochondrion] | several | - | - | -
acetate mitochondrial membrane diffusion | Acetate_C2H4O2 [cytosol] <-> Acetate_C2H4O2 [mitochondrion] | several | - | - | -
acetoacetate mitochondrial membrane diffusion | Acetoacetate_C4H6O3 [cytosol] <-> Acetoacetate_C4H6O3 [mitochondrion] | several | - | - | -
NH3 mitochondrial membrane diffusion | NH3_NH3 [cytosol] <-> NH3_NH3 [mitochondrion] | several | - | - | -
H2S mitochondrial membrane diffusion | H2S_H2S [cytosol] <-> H2S_H2S [mitochondrion] | several | - | PAS_chr1-1_0081 | -
Mitochondrial NAD+ transporter, involved in the transport of NAD+ into the mitochondria | NAD+_C21H28N7O14P2 [cytosol] <-> NAD+_C21H28N7O14P2 [mitochondrion] | several | - | PAS_chr2-1_0419 or PAS_chr3_0099 | -
Mitochondrial carrier protein involved in the accumulation of CoA in the mitochondrial matrix | CoA_C21H36N7O16P3S [cytosol] <-> CoA_C21H36N7O16P3S [mitochondrion] | several | - | PAS_chr1-3_0250 | -
Phosphatidylethanolamine mitochondrial transport | Phosphatidylethanolamine_C7H12NO8PR2 [mitochondrion] <-> Phosphatidylethanolamine_C7H12NO8PR2 [cytosol] | several | - | - | -
Exports 2-oxoadipate and 2-oxoglutarate from the mitochond | 2-Oxoglutarate_C5H6O5 [cytosol] + 2-Oxoadipate_C6H8O5 [mitochondrion] <-> 2-Oxoglutarate_C5H6O5 [mitochondrion] + 2-Oxoadipate_C6H8O5 [cytosol] | several | - | PAS_chr3_0040 | -
Mitochondrial membrane transporter | 2-(alpha-Hydroxyethyl)thiamine diphosphate_C14H23N4O8P2S [cytosol] <-> 2-(alpha-Hydroxyethyl)thiamine diphosphate_C14H23N4O8P2S [mitochondrion] | several | - | PAS_chr3_0756 | -
(R)-2-Hydroxybutane-1,2,4-tricarboxylate mitochondrial transport | (R)-2-Hydroxybutane-1,2,4-tricarboxylate_C7H10O7 [cytosol] <-> (R)-2-Hydroxybutane-1,2,4-tricarboxylate_C7H10O7 [mitochondrion] | several | - | - | -
Protein required for transport of flavin adenine dinucleotide (FAD) | FAD_C27H33N9O15P2 [cytosol] + FMN_C17H21N4O9P [mitochondrion] <-> FAD_C27H33N9O15P2 [mitochondrion] + FMN_C17H21N4O9P [cytosol] | several | - | PAS_chr3_0429 | -
(S)-Methylmalonate semialdehyde transport to the mitochondria | (S)-Methylmalonate semialdehyde_C4H6O3 [cytosol] <-> (S)-Methylmalonate semialdehyde_C4H6O3 [mitochondrion] | several | - | - | -
coproporphyrinogen III mitochondrial permease | Coproporphyrinogen III_C36H44N4O8 [cytosol] <-> Coproporphyrinogen III_C36H44N4O8 [mitochondrion] | several | - | - | -
Hexadecanoic acid mitochondrial transport | Hexadecanoic acid_C16H32O2 [mitochondrion] <-> Hexadecanoic acid_C16H32O2 [cytosol] | several | - | - | -
Octadecanoic acid mitochondrial transport | Octadecanoic acid_C18H36O2 [mitochondrion] <-> Octadecanoic acid_C18H36O2 [cytosol] | several | - | - | -
Tetradecanoic acid mitochondrial transport | Tetradecanoic acid_C14H28O2 [mitochondrion] <-> Tetradecanoic acid_C14H28O2 [cytosol] | several | - | - | -
Oxygen mitochondrial transport | Oxygen_O2 [cytosol] <-> Oxygen_O2 [mitochondrion] | several | - | - | -
Dodecanoic acid mitochondrial transport | Dodecanoic acid_C12H24O2 [mitochondrion] <-> Dodecanoic acid_C12H24O2 [cytosol] | several | - | - | -
acetylcarnitine/carnitine mitochondrial shuttle | O-Acetylcarnitine_C9H18NO4 [mitochondrion] + Carnitine_C7H16NO3 [cytosol] <-> Carnitine_C7H16NO3 [mitochondrion] + O-Acetylcarnitine_C9H18NO4 [cytosol] | several | - | PAS_chr3_0069 | -
5-aminolevulinate mitochondrial permease | 5-Aminolevulinate_C5H9NO3 [mitochondrion] <-> 5-Aminolevulinate_C5H9NO3 [cytosol] | several | - | - | -
Fe2+ mitochondrial transport | Fe2+_Fe [cytosol] <-> Fe2+_Fe [mitochondrion] | several | - | - | -
Glycerone phosphate mitochondrial transport | Glycerone phosphate_C3H7O6P [mitochondrion] <-> Glycerone phosphate_C3H7O6P [cytosol] | several | - | - | -
carbamoyl phosphate mitochondrial permease | Carbamoyl phosphate_CH4NO5P [cytosol] <-> Carbamoyl phosphate_CH4NO5P [mitochondrion] | several | - | - | -
glycine mitochondrial permease | Glycine_C2H5NO2 [cytosol] <-> Glycine_C2H5NO2 [mitochondrion] | several | - | PAS_chr3_0434 | -
L-Serine mitochondrial permease | L-Serine_C3H7NO3 [cytosol] <-> L-Serine_C3H7NO3 [mitochondrion] | several | - | PAS_chr3_0434 | -
dihydroorotate mitochondrial permease | (S)-Dihydroorotate_C5H6N2O4 [cytosol] <-> (S)-Dihydroorotate_C5H6N2O4 [mitochondrion] | several | - | - | -
L-isoleucine mitochondrial permease | L-Isoleucine_C6H13NO2 [cytosol] <-> L-Isoleucine_C6H13NO2 [mitochondrion] | several | - | PAS_chr3_0434 | -
Pyruvate mitochondrial permease | Pyruvate_C3H4O3 [cytosol] <-> Pyruvate_C3H4O3 [mitochondrion] | several | - | - | -
L-threonine mitochondrial permease | L-Threonine_C4H9NO3 [cytosol] <-> L-Threonine_C4H9NO3 [mitochondrion] | several | - | PAS_chr3_0434 | -
L-proline mitochondrial permease | L-Proline_C5H9NO2 [cytosol] <-> L-Proline_C5H9NO2 [mitochondrion] | several | - | PAS_chr3_0434 | -

Genes: PAS_chr3_0434, PAS_chr4_0592, PAS_chr3_0255, PAS_chr3_0036, PAS_chr1-1_0081, PAS_chr2-1_0419, PAS_chr3_0099, PAS_chr1-3_0250, PAS_chr1-4_0423, PAS_chr3_0040, PAS_chr3_0756, PAS_chr3_0429, PAS_chr1-4_0615, PAS_chr4_0877, PAS_chr4_0688, PAS_chr2-1_0166, PAS_chr1-1_0401, PAS_chr1-1_0402, PAS_chr3_0177, PAS_chr1-4_0420, PAS_chr3_0769, PAS_chr4_0210, PAS_chr3_0069, PAS_chr2-1_0530, PAS_chr3_0100